# Pantothenate and CoA biosynthesis - Achromobacter sp. 77
KEGG pathway acho00770
Organism: Achromobacter sp. 77 (Prokaryotes > Bacteria > Betaproteobacteria > Achromobacter)
Derived from the reference map by orthology, which does not show that the pathway is active here.
Only part of this genome's gene assignments is listed here.
Class: Metabolism > Metabolism of cofactors and vitamins

## Coenzyme A biosynthesis, pantothenate => CoA (module M00120, complete in this genome)
1. Pantothenate => D-4'-Phosphopantothenate. ATP + Pantothenate <=> ADP + D-4'-Phosphopantothenate (R03018, EC 2.7.1.33). Catalysed by type III pantothenate kinase: H4P35_26140.
2. D-4'-Phosphopantothenate => (R)-4'-Phosphopantothenoyl-L-cysteine. CTP + D-4'-Phosphopantothenate + L-Cysteine <=> CMP + Diphosphate + (R)-4'-Phosphopantothenoyl-L-cysteine (R04231, EC 6.3.2.5). Catalysed by phosphopantothenoylcysteine decarboxylase / phosphopantothenate---cysteine ligase: coaBC (H4P35_15850).
3. (R)-4'-Phosphopantothenoyl-L-cysteine => Pantetheine 4'-phosphate. (R)-4'-Phosphopantothenoyl-L-cysteine <=> Pantetheine 4'-phosphate + CO2 (R03269, EC 4.1.1.36). Catalysed by phosphopantothenoylcysteine decarboxylase / phosphopantothenate---cysteine ligase: coaBC.
4. Pantetheine 4'-phosphate <=> Dephospho-CoA. ATP + Pantetheine 4'-phosphate <=> Diphosphate + Dephospho-CoA (R03035, EC 2.7.7.3). Catalysed by pantetheine-phosphate adenylyltransferase: coaD (H4P35_22740).
5. Dephospho-CoA => CoA. ATP + Dephospho-CoA <=> ADP + CoA (R00130, EC 2.7.1.24). Catalysed by dephospho-CoA kinase: H4P35_02385.

## Pantothenate biosynthesis, valine/L-aspartate => pantothenate (module M00119, partly present)
1. L-Valine <=> 3-Methyl-2-oxobutanoic acid. L-Valine + 2-Oxoglutarate <=> 3-Methyl-2-oxobutanoic acid + L-Glutamate (R01214, EC 2.6.1.42). Catalysed by branched-chain amino acid aminotransferase: H4P35_04525, H4P35_05790.
2. 3-Methyl-2-oxobutanoic acid => 2-Dehydropantoate. Reaction R01226.
3. 2-Dehydropantoate <=> (R)-Pantoate. (R)-Pantoate + NADP+ <=> 2-Dehydropantoate + NADPH + H+ (R02472, EC 1.1.1.169). Catalysed by 2-dehydropantoate 2-reductase: panE (H4P35_00220), H4P35_18900, H4P35_19140.
4. New starting compound: L-Aspartate => beta-Alanine. L-Aspartate <=> beta-Alanine + CO2 (R00489, EC 4.1.1.11). Catalysed by aspartate 1-decarboxylase: H4P35_08575.
5. (R)-Pantoate + beta-Alanine => Pantothenate. ATP + (R)-Pantoate + beta-Alanine <=> AMP + Diphosphate + Pantothenate (R02473, EC 6.3.2.1). Catalysed by pantoate--beta-alanine ligase: H4P35_02365.

## Further reactions
  3-Aminopropanal => beta-Alanine. 3-Aminopropanal + NAD+ + H2O <=> beta-Alanine + NADH + H+ (R00904, EC 1.2.1.3). Catalysed by aldehyde dehydrogenase (NAD+): H4P35_10130, H4P35_23440.
  CoA + Apo-[acyl-carrier protein] => Acyl-carrier protein + Adenosine 3',5'-bisphosphate. CoA + Apo-[acyl-carrier protein] <=> Adenosine 3',5'-bisphosphate + Acyl-carrier protein (R01625, EC 2.7.8.7). Catalysed by holo-[acyl-carrier protein] synthase: H4P35_16965.
  Pyruvate => (S)-2-Acetolactate. (S)-2-Acetolactate + CO2 <=> 2 Pyruvate (R00226, EC 2.2.1.6). Catalysed by acetolactate synthase I/II/III large subunit: ilvB (H4P35_00270), H4P35_03560, H4P35_05015, H4P35_10220, H4P35_11885, H4P35_20130, H4P35_20210; acetolactate synthase I/III small subunit: ilvN (H4P35_05020).
  (S)-2-Acetolactate => (R)-2,3-Dihydroxy-3-methylbutanoate. (R)-2,3-Dihydroxy-3-methylbutanoate + NADP+ <=> (S)-2-Acetolactate + NADPH + H+ (R04439, EC 1.1.1.86). Catalysed by ketol-acid reductoisomerase: ilvC (H4P35_05025).
  (R)-2,3-Dihydroxy-3-methylbutanoate => 3-Methyl-2-oxobutanoic acid. (R)-2,3-Dihydroxy-3-methylbutanoate <=> 3-Methyl-2-oxobutanoic acid + H2O (R04441, EC 4.2.1.9). Catalysed by dihydroxy-acid dehydratase: ilvD (H4P35_03355), ilvD (H4P35_24605).
  5,6-Dihydrouracil => 3-Ureidopropionate. 5,6-Dihydrouracil + H2O <=> 3-Ureidopropionate (R02269, EC 3.5.2.2). Catalysed by dihydropyrimidinase: hydA (H4P35_08240).
  3-Ureidopropionate => beta-Alanine. 3-Ureidopropionate + H2O <=> beta-Alanine + CO2 + Ammonia (R00905, EC 3.5.1.6). Catalysed by beta-ureidopropionase / N-carbamoyl-L-amino-acid hydrolase: H4P35_09095, H4P35_09690.
  Pantetheine => Pantetheine 4'-phosphate. ATP + Pantetheine <=> ADP + Pantetheine 4'-phosphate (R02971, EC 2.7.1.33). Catalysed by type III pantothenate kinase: H4P35_26140.
  N-((R)-Pantothenoyl)-L-cysteine => (R)-4'-Phosphopantothenoyl-L-cysteine. ATP + N-((R)-Pantothenoyl)-L-cysteine <=> ADP + (R)-4'-Phosphopantothenoyl-L-cysteine (R04391, EC 2.7.1.33). Catalysed by type III pantothenate kinase: H4P35_26140.

## Modules complete in this genome
  Valine/isoleucine biosynthesis, pyruvate => valine / 2-oxobutanoate => isoleucine (M00019)
  Coenzyme A biosynthesis, pantothenate => CoA (M00120)
